Pathway: Biosynthesis of siderophore group nonribosomal peptides - Yersinia pestis KIM10+ (biovar Mediaevalis)
KEGG pathway ypk01053
Organism: Yersinia pestis KIM10+ (biovar Mediaevalis) (Prokaryotes > Bacteria > Enterobacteria > Yersinia)
Genes are placed on KEGG's reference pathway by orthology. The organism may not use every step.
Class: Metabolism > Metabolism of terpenoids and polyketides

Reactions
* Chorismate <=> Isochorismate (R01717, EC 5.4.4.2). Catalysed by menaquinone-specific isochorismate synthase: menF (y1659).
* 2,3-Dihydroxybenzoate => Enterochelin. 6 ATP + 3 2,3-Dihydroxybenzoate + 3 L-Serine <=> Enterochelin + 6 AMP + 6 Diphosphate (R07644, EC 6.3.2.14). Catalysed by enterobactin synthetase component D / holo-[acyl-carrier protein] synthase: ybtD (y2584).
* Isochorismate => Salicylate. Isochorismate <=> Salicylate + Pyruvate (R06602, EC 4.2.99.21). Catalysed by salicylate synthetase: ybtS (y2394).

Other genes on the map
* /: holo-[acyl-carrier protein] synthase [EC:6.3.2.14 2.7.8.7]
* y3419: hypothetical [K12241]
* ybtE (y2403): salicyl-AMP ligase [K04783; EC 6.3.2.-]
* irp2 (y2399): HMWP2 nonribosomal peptide synthetase [K04784]
* ybtU (y2401): thiazolinyl-S-HMWP1 reductase [K04785]
* irp1 (y2400): HMWP1 nonribosomal peptide/polyketide synthase [K04786]

Compounds on the reference map, across all species
2,3-Dihydroxybenzoate; Chorismate; Salicylate; Isochorismate; (2S,3S)-2,3-Dihydro-2,3-dihydroxybenzoate; Enterochelin; Vibriobactin; Pyochelin; Yersiniabactin; Mycobactin S; Corynebactin; Myxochelin A; Myxochelin B

Related pathways
* Phenylalanine, tyrosine and tryptophan biosynthesis
